Cardiolipin Biosynthesis CL(14:1(9Z)/18:0/18:1(9Z)/22:0) (PW011291)

Organism: Saccharomyces cerevisiae S288C
Source: YMDB

Reactions of these enzymes among the pathway's metabolites:
1. PA(14:1(9Z)/18:0) + Hydrogen Ion + Cytidine triphosphate => Pyrophosphate + CDP-DG(14:1(9Z)/18:0); enzyme: Phosphatidate cytidylyltransferase (CDS1), Phosphatidate cytidylyltransferase, mitochondrial (TAM41)
2. CDP-DG(14:1(9Z)/18:0) + Glycerol 3-phosphate => PGP(14:1(9Z)/18:0) + Hydrogen Ion + Cytidine monophosphate; enzyme: CDP-diacylglycerol--glycerol-3-phosphate 3-phosphatidyltransferase (PGS1)
3. PGP(14:1(9Z)/18:0) + Water => Phosphate + PG(14:1(9Z)/18:0); enzyme: Phosphatidylglycerophosphatase GEP4, mitochondrial (GEP4)
4. PG(14:1(9Z)/18:0) + CDP-DG(18:1(9Z)/22:0) => Cytidine monophosphate + Hydrogen Ion + CL(14:1(9Z)/18:0/18:1(9Z)/22:0); enzyme: Cardiolipin synthase (CRD1)
5. CL(14:1(9Z)/18:0/18:1(9Z)/22:0) => 1-MLCL(0:0/16:0/16:0/16:0); enzyme: Cld1p (N1P9W4)
6. 2-MLCL(16:0/16:0/16:0/0:0) => CL(14:1(9Z)/18:0/18:1(9Z)/22:0); enzyme: Taz1p (N1NWI7)

Proteins:
Probable 1-acyl-sn-glycerol-3-phosphate acyltransferase (SLC1, YDL052C, P33333); Glycerol-3-phosphate O-acyltransferase 1 (GPT1, YBL011W, P32784); Glycerol-3-phosphate O-acyltransferase 2 (GPT2, YKR067W, P36148); Lysophospholipid acyltransferase (ALE1, YOR175C, Q08548); CDP-diacylglycerol--glycerol-3-phosphate 3-phosphatidyltransferase (PGS1, YCL004W, P25578); Phosphatidate cytidylyltransferase (CDS1, YBR029C, P38221); Cardiolipin synthase (CRD1, YDL142C, Q07560); Lipase 5 (TGL5, YOR081C, Q12043); Lipase 4 (TGL4, YKR089C, P36165); Phosphatidylglycerophosphatase GEP4, mitochondrial (GEP4, YHR100C, P38812); Taz1p (N1NWI7); Cld1p (N1P9W4); Mitochondrial distribution and morphology protein 35 (MDM35, YKL053C-A, O60200); Mitochondrial distribution and morphology protein 10 (MDM10, YAL010C, P18409); Maintenance of mitochondrial morphology protein 1 (MMM1, YLL006W, P41800); Mitochondrial distribution and morphology protein 34 (MDM34, YGL219C, P53083); Phosphatidate cytidylyltransferase, mitochondrial (TAM41, YGR046W, P53230); Protein UPS1, mitochondrial (UPS1, YLR193C, Q05776); Lysophosphatidic acid:oleoyl-CoA acyltransferase 1 (LOA1, YPR139C, Q06508); Mitochondrial distribution and morphology protein 12 (MDM12, YOL009C, Q92328)

Metabolites:
Coenzyme A; Glycerol 3-phosphate; Pyrophosphate; LPA(16:0/0:0); Cytidine triphosphate; Palmityl-CoA; Dihydroxyacetone phosphate; Cytidine monophosphate; NADPH; NADP; hexadec-2-enoyl-CoA; palmitoyl-CoA; hydron; water; phosphate; PA(16:0/16:1(9Z)); CL(14:1(9Z)/18:0/18:1(9Z)/22:0); 1-MLCL(0:0/16:0/16:0/16:0); 2-MLCL(16:0/16:0/16:0/0:0); CDP-DG(14:1(9Z)/18:0); CDP-DG(18:1(9Z)/22:0); PA(14:1(9Z)/18:0); PGP(14:1(9Z)/18:0); PG(14:1(9Z)/18:0); Glycerone phosphate